One subsystem of EMBL GEMs Barnesiella viscericola DSM 18177 C46 DSM 18177, a genome-scale metabolic model of Barnesiella viscericola DSM 18177 C46 DSM 18177: 94 reactions and 21 genes.
The model file names no subsystems; reactions are grouped by the subsystem or pathway that their identifiers have in BiGG, VMH, KEGG or MetaCyc, so a group may be only a fragment of its pathway.

1. (R)-Propane-1,2-diol facilitated transport (periplasm)
   (R)-Propane-1,2-diol [periplasm] <=> (R)-Propane-1,2-diol [cytosol]

2. 2-Acyl-sn-glycero-3-phosphatidate (n-C14:1) transporter via facilitated diffusion (periplasm)
   2-tetradec-7-enoyl-sn-glycerol 3-phosphate [periplasm] => 2-tetradec-7-enoyl-sn-glycerol 3-phosphate [cytosol]

3. 2-Acyl-sn-glycero-3-phosphoethanolamine (n-C12:0) transporter via facilitated diffusion (periplasm)
   2-Acyl-sn-glycero-3-phosphoethanolamine (n-C12:0) [periplasm] => 2-Acyl-sn-glycero-3-phosphoethanolamine (n-C12:0) [cytosol]

4. 2-Acyl-sn-glycero-3-phosphoethanolamine (n-C14:0) transporter via facilitated diffusion (periplasm)
   2-Acyl-sn-glycero-3-phosphoethanolamine (n-C14:0) [periplasm] => 2-Acyl-sn-glycero-3-phosphoethanolamine (n-C14:0) [cytosol]

5. 2-Acyl-sn-glycero-3-phosphoethanolamine (n-C14:1) transporter via facilitated diffusion (periplasm)
   2-Acyl-sn-glycero-3-phosphoethanolamine (n-C14:1) [periplasm] => 2-Acyl-sn-glycero-3-phosphoethanolamine (n-C14:1) [cytosol]

6. 2-Acyl-sn-glycero-3-phosphoethanolamine (n-C16:0) transporter via facilitated diffusion (periplasm)
   2-Acyl-sn-glycero-3-phosphoethanolamine (n-C16:0) [periplasm] => 2-Acyl-sn-glycero-3-phosphoethanolamine (n-C16:0) [cytosol]

7. 2-Acyl-sn-glycero-3-phosphoethanolamine (n-C16:1) transporter via facilitated diffusion (periplasm)
   2-Acyl-sn-glycero-3-phosphoethanolamine (n-C16:1) [periplasm] => 2-Acyl-sn-glycero-3-phosphoethanolamine (n-C16:1) [cytosol]

8. 2-Acyl-sn-glycero-3-phosphoethanolamine (n-C18:1) transporter via facilitated diffusion (periplasm)
   2-Acyl-sn-glycero-3-phosphoethanolamine (n-C18:1) [periplasm] => 2-Acyl-sn-glycero-3-phosphoethanolamine (n-C18:1) [cytosol]

9. 2-Acyl-sn-glycero-3-phosphoglycerol (n-C12:0) transporter via facilitated diffusion (periplasm)
   2-Acyl-sn-glycero-3-phosphoglycerol (n-C12:0) [periplasm] => 2-Acyl-sn-glycero-3-phosphoglycerol (n-C12:0) [cytosol]

10. 2-Acyl-sn-glycero-3-phosphoglycerol (n-C14:0) transporter via facilitated diffusion (periplasm)
   2-Acyl-sn-glycero-3-phosphoglycerol (n-C14:0) [periplasm] => 2-Acyl-sn-glycero-3-phosphoglycerol (n-C14:0) [cytosol]

11. 2-Acyl-sn-glycero-3-phosphoglycerol (n-C14:1) transporter via facilitated diffusion (periplasm)
   2-Acyl-sn-glycero-3-phosphoglycerol (n-C14:1) [periplasm] => 2-Acyl-sn-glycero-3-phosphoglycerol (n-C14:1) [cytosol]

12. 2-Acyl-sn-glycero-3-phosphoglycerol (n-C16:0) transporter via facilitated diffusion (periplasm)
   2-Acyl-sn-glycero-3-phosphoglycerol (n-C16:0) [periplasm] => 2-Acyl-sn-glycero-3-phosphoglycerol (n-C16:0) [cytosol]

13. 2-Acyl-sn-glycero-3-phosphoglycerol (n-C16:1) transporter via facilitated diffusion (periplasm)
   2-Acyl-sn-glycero-3-phosphoglycerol (n-C16:1) [periplasm] => 2-Acyl-sn-glycero-3-phosphoglycerol (n-C16:1) [cytosol]

14. 2-Acyl-sn-glycero-3-phosphoglycerol (n-C18:0) transporter via facilitated diffusion (periplasm)
   2-Acyl-sn-glycero-3-phosphoglycerol (n-C18:0) [periplasm] => 2-Acyl-sn-glycero-3-phosphoglycerol (n-C18:0) [cytosol]

15. 2-Acyl-sn-glycero-3-phosphoglycerol (n-C18:1) transporter via facilitated diffusion (periplasm)
   2-Acyl-sn-glycero-3-phosphoglycerol (n-C18:1) [periplasm] => 2-Acyl-sn-glycero-3-phosphoglycerol (n-C18:1) [cytosol]

16. Acetate reversible transport via proton symport (periplasm)
   Acetate [periplasm] + H+ [periplasm] <=> Acetate [cytosol] + H+ [cytosol]

17. Adenosine transport in via proton symport (periplasm)
   Adenosine [periplasm] + H+ [periplasm] <=> Adenosine [cytosol] + H+ [cytosol]
   Genes: BARVI_RS09415

18. D-alanyl-D-alanine (DalaDala) transport via ABC system (periplasm)
   ATP [cytosol] + H2O [cytosol] + D-Alanyl-D-alanine [periplasm] => ADP [cytosol] + D-Alanyl-D-alanine [cytosol] + H+ [cytosol] + Phosphate [cytosol]

19. L-aspartate transport via ABC system (periplasm), EC 3.6.3.21
   ATP [cytosol] + H2O [cytosol] + L-Aspartate [periplasm] => ADP [cytosol] + L-Aspartate [cytosol] + H+ [cytosol] + Phosphate [cytosol]

20. Calcium transport via ABC system (periplasm), EC 3.6.3.8
   ATP [cytosol] + H2O [cytosol] + Calcium [periplasm] => ADP [cytosol] + Calcium [cytosol] + H+ [cytosol] + Phosphate [cytosol]
   Genes: BARVI_RS05990

21. CO2 transporter via diffusion (periplasm)
   CO2 [periplasm] <=> CO2 [cytosol]
   Genes: none (spontaneous)

22. Cytidine transport in via proton symport (periplasm)
   Cytidine [periplasm] + H+ [periplasm] <=> Cytidine [cytosol] + H+ [cytosol]
   Genes: BARVI_RS09415

23. Deoxyadenosine transport in via proton symport (periplasm)
   Deoxyadenosine [periplasm] + H+ [periplasm] => Deoxyadenosine [cytosol] + H+ [cytosol]
   Genes: BARVI_RS09415

24. D-arabinose transport via proton antiport (periplasm)
   H+ [periplasm] + D Arabinose [cytosol] => H+ [cytosol] + D Arabinose [periplasm]
   Genes: araJ

25. Deoxycytidine transport in via proton symport (periplasm)
   Deoxycytidine [periplasm] + H+ [periplasm] => Deoxycytidine [cytosol] + H+ [cytosol]
   Genes: BARVI_RS09415

26. Deoxyguanosine transport in via proton symport (periplasm)
   Deoxyguanosine [periplasm] + H+ [periplasm] => Deoxyguanosine [cytosol] + H+ [cytosol]
   Genes: BARVI_RS09415

27. Deoxyinosine transport in via proton symport (periplasm)
   Deoxyinosine [periplasm] + H+ [periplasm] => Deoxyinosine [cytosol] + H+ [cytosol]
   Genes: BARVI_RS09415

28. Deoxyuridine transport in via proton symport (periplasm)
   Deoxyuridine [periplasm] + H+ [periplasm] => Deoxyuridine [cytosol] + H+ [cytosol]
   Genes: BARVI_RS09415

29. Ethanol reversible transport via diffusion (periplasm)
   Ethanol [periplasm] <=> Ethanol [cytosol]
   Genes: none (spontaneous)

30. Iron (II) transport via ABC system (GTP) (periplasm)
   GTP [cytosol] + H2O [cytosol] + Fe2+ [periplasm] => Fe2+ [cytosol] + GDP [cytosol] + H+ [cytosol] + Phosphate [cytosol]
   Genes: ychF

31. Iron (III) transport via ABC system (GTP) (periplasm)
   GTP [cytosol] + H2O [cytosol] + Fe3+ [periplasm] => Fe3+ [cytosol] + GDP [cytosol] + H+ [cytosol] + Phosphate [cytosol]
   Genes: ychF

32. Enterochelin transport (secretion)
   Enterochelin [cytosol] + H+ [periplasm] => H+ [cytosol] + Enterochelin [periplasm]

33. L-fucose transport via proton symport (periplasm)
   L-Fucose [periplasm] + H+ [periplasm] <=> L-Fucose [cytosol] + H+ [cytosol]
   Genes: fucP

34. D-galactose transport in via proton symport (periplasm)
   D-Galactose [periplasm] + H+ [periplasm] => D-Galactose [cytosol] + H+ [cytosol]
   Genes: BARVI_RS02015

35. D-gluconate transport via proton symport, reversible (periplasm)
   D-Gluconate [periplasm] + H+ [periplasm] <=> D-Gluconate [cytosol] + H+ [cytosol]
   Genes: BARVI_RS07170

36. D-glucose transport in via proton symport (periplasm)
   D-Glucose [periplasm] + H+ [periplasm] => D-Glucose [cytosol] + H+ [cytosol]
   Genes: BARVI_RS02015

37. D-glucuronate transport via proton symport, reversible (periplasm)
   D-Glucuronate [periplasm] + H+ [periplasm] <=> D-Glucuronate [cytosol] + H+ [cytosol]

38. 4-aminobutyrate/glutamate antiport (periplasm)
   4-Aminobutanoate [cytosol] + L-Glutamate [periplasm] <=> L-Glutamate [cytosol] + 4-Aminobutanoate [periplasm]
   Genes: gadC

39. Glycerol-3-phosphate : phosphate antiporter (periplasm)
   Phosphate [cytosol] + Glycerol 3-phosphate [periplasm] => Glycerol 3-phosphate [cytosol] + Phosphate [periplasm]
   Genes: BARVI_RS09025

40. Guanosine transport in via proton symport (periplasm)
   Guanosine [periplasm] + H+ [periplasm] => Guanosine [cytosol] + H+ [cytosol]
   Genes: BARVI_RS09415

41. Guanine transport via diffusion (periplasm)
   Guanine [periplasm] <=> Guanine [cytosol]

42. H2O transport via diffusion (periplasm)
   H2O [periplasm] <=> H2O [cytosol]
   Genes: BARVI_RS04010 (can also be spontaneous)

43. Hexanoate transport via proton symport, reversible (periplasm)
   H+ [periplasm] + Hexanoate (n-C6:0) [periplasm] <=> H+ [cytosol] + Hexanoate (n-C6:0) [cytosol]

44. L-idonate transport via proton symport, reversible (periplasm), EC 3.6.3
   H+ [periplasm] + L-Idonate [periplasm] <=> H+ [cytosol] + L-Idonate [cytosol]
   Genes: BARVI_RS07170

45. Inosine transport in via proton symport (periplasm)
   H+ [periplasm] + Inosine [periplasm] <=> H+ [cytosol] + Inosine [cytosol]
   Genes: BARVI_RS09415

46. KDO(2)-lipid IV A transport via ABC system (periplasm)
   ATP [cytosol] + H2O [cytosol] + KDO(2)-lipid IV(A) [cytosol] => ADP [cytosol] + H+ [cytosol] + Phosphate [cytosol] + KDO(2)-lipid IV(A) [periplasm]
   Genes: uvrA or BARVI_RS05755

47. Lactose transport via proton aniport (periplasm)
   Lactose [cytosol] + H+ [periplasm] => H+ [cytosol] + Lactose [periplasm]
   Genes: araJ

48. L-leucine reversible transport via proton symport (periplasm)
   H+ [periplasm] + L-Leucine [periplasm] <=> H+ [cytosol] + L-Leucine [cytosol]

49. Methanol reversible transport via diffusion (periplasm)
   Methanol [periplasm] <=> Methanol [cytosol]
   Genes: none (spontaneous)

50. Phosphatidate transport via ABC system (n-C12:0, periplasm)
   ATP [cytosol] + H2O [cytosol] + 1,2-didodecanoyl-sn-glycerol 3-phosphate [cytosol] => ADP [cytosol] + H+ [cytosol] + Phosphate [cytosol] + 1,2-didodecanoyl-sn-glycerol 3-phosphate [periplasm]
   Genes: uvrA or BARVI_RS05755

51. Phosphatidate transport via ABC system (n-C14:0, periplasm)
   ATP [cytosol] + H2O [cytosol] + 1,2-ditetradecanoyl-sn-glycerol 3-phosphate [cytosol] => ADP [cytosol] + H+ [cytosol] + Phosphate [cytosol] + 1,2-ditetradecanoyl-sn-glycerol 3-phosphate [periplasm]
   Genes: uvrA or BARVI_RS05755

52. Phosphatidate transport via ABC system (n-C14:1, periplasm)
   ATP [cytosol] + H2O [cytosol] + 1,2-ditetradec-7-enoyl-sn-glycerol 3-phosphate [cytosol] => ADP [cytosol] + H+ [cytosol] + Phosphate [cytosol] + 1,2-ditetradec-7-enoyl-sn-glycerol 3-phosphate [periplasm]
   Genes: uvrA or BARVI_RS05755

53. Phosphatidate transport via ABC system (n-C16:0, periplasm)
   ATP [cytosol] + H2O [cytosol] + 1,2-dihexadecanoyl-sn-glycerol 3-phosphate [cytosol] => ADP [cytosol] + H+ [cytosol] + Phosphate [cytosol] + 1,2-dihexadecanoyl-sn-glycerol 3-phosphate [periplasm]
   Genes: uvrA or BARVI_RS05755

54. Phosphatidate transport via ABC system (n-C16:1, periplasm)
   ATP [cytosol] + H2O [cytosol] + 1,2-dihexadec-9-enoyl-sn-glycerol 3-phosphate [cytosol] => ADP [cytosol] + H+ [cytosol] + Phosphate [cytosol] + 1,2-dihexadec-9-enoyl-sn-glycerol 3-phosphate [periplasm]
   Genes: uvrA or BARVI_RS05755

55. Phosphatidate transport via ABC system (n-C18:0, periplasm)
   ATP [cytosol] + H2O [cytosol] + 1,2-dioctadecanoyl-sn-glycerol 3-phosphate [cytosol] => ADP [cytosol] + H+ [cytosol] + Phosphate [cytosol] + 1,2-dioctadecanoyl-sn-glycerol 3-phosphate [periplasm]
   Genes: uvrA or BARVI_RS05755

56. Phosphatidate transport via ABC system (n-C18:1, periplasm)
   ATP [cytosol] + H2O [cytosol] + 1,2-dioctadec-11-enoyl-sn-glycerol 3-phosphate [cytosol] => ADP [cytosol] + H+ [cytosol] + Phosphate [cytosol] + 1,2-dioctadec-11-enoyl-sn-glycerol 3-phosphate [periplasm]
   Genes: uvrA or BARVI_RS05755

57. Phosphatidylethanolamine transport via ABC system (n-C12:0, periplasm)
   ATP [cytosol] + H2O [cytosol] + Phosphatidylethanolamine (didodecanoyl, n-C12:0) [cytosol] => ADP [cytosol] + H+ [cytosol] + Phosphate [cytosol] + Phosphatidylethanolamine (didodecanoyl, n-C12:0) [periplasm]
   Genes: uvrA or BARVI_RS03935 or BARVI_RS05755

58. Phosphatidylethanolamine transport via ABC system (n-C14:0, periplasm)
   ATP [cytosol] + H2O [cytosol] + Phosphatidylethanolamine (ditetradecanoyl, n-C14:0) [cytosol] => ADP [cytosol] + H+ [cytosol] + Phosphate [cytosol] + Phosphatidylethanolamine (ditetradecanoyl, n-C14:0) [periplasm]
   Genes: uvrA or BARVI_RS05755

59. Phosphatidylethanolamine transport via ABC system (n-C14:1, periplasm)
   ATP [cytosol] + H2O [cytosol] + Phosphatidylethanolamine (ditetradec-7-enoyl, n-C14:1) [cytosol] => ADP [cytosol] + H+ [cytosol] + Phosphate [cytosol] + Phosphatidylethanolamine (ditetradec-7-enoyl, n-C14:1) [periplasm]
   Genes: uvrA or BARVI_RS05755

60. Phosphatidylethanolamine transport via ABC system (n-C16:0, periplasm)
   ATP [cytosol] + H2O [cytosol] + Phosphatidylethanolamine (dihexadecanoyl, n-C16:0) [cytosol] => ADP [cytosol] + H+ [cytosol] + Phosphate [cytosol] + Phosphatidylethanolamine (dihexadecanoyl, n-C16:0) [periplasm]
   Genes: uvrA or BARVI_RS03935 or BARVI_RS05755

61. Phosphatidylethanolamine transport via ABC system (n-C16:1, periplasm)
   ATP [cytosol] + H2O [cytosol] + Phosphatidylethanolamine (dihexadec-9enoyl, n-C16:1) [cytosol] => ADP [cytosol] + H+ [cytosol] + Phosphate [cytosol] + Phosphatidylethanolamine (dihexadec-9enoyl, n-C16:1) [periplasm]
   Genes: uvrA or BARVI_RS03935 or BARVI_RS05755

62. Phosphatidylethanolamine transport via ABC system (n-C18:0, periplasm)
   ATP [cytosol] + H2O [cytosol] + Phosphatidylethanolamine (dioctadecanoyl, n-C18:0) [cytosol] => ADP [cytosol] + H+ [cytosol] + Phosphate [cytosol] + Phosphatidylethanolamine (dioctadecanoyl, n-C18:0) [periplasm]
   Genes: uvrA or BARVI_RS03935 or BARVI_RS05755

63. Phosphatidylethanolamine transport via ABC system (n-C18:1, periplasm)
   ATP [cytosol] + H2O [cytosol] + Phosphatidylethanolamine (dioctadec-11-enoyl, n-C18:1) [cytosol] => ADP [cytosol] + H+ [cytosol] + Phosphate [cytosol] + Phosphatidylethanolamine (dioctadec-11-enoyl, n-C18:1) [periplasm]
   Genes: uvrA or BARVI_RS03935 or BARVI_RS05755

64. Phosphatidylglycerol transport via ABC system (n-C12:0, periplasm)
   ATP [cytosol] + H2O [cytosol] + Phosphatidylglycerol (didodecanoyl, n-C12:0) [cytosol] => ADP [cytosol] + H+ [cytosol] + Phosphate [cytosol] + Phosphatidylglycerol (didodecanoyl, n-C12:0) [periplasm]
   Genes: uvrA or BARVI_RS05755

65. Phosphatidylglycerol transport via ABC system (n-C14:0, periplasm)
   ATP [cytosol] + H2O [cytosol] + Phosphatidylglycerol (ditetradecanoyl, n-C14:0) [cytosol] => ADP [cytosol] + H+ [cytosol] + Phosphate [cytosol] + Phosphatidylglycerol (ditetradecanoyl, n-C14:0) [periplasm]
   Genes: uvrA or BARVI_RS05755

66. Phosphatidylglycerol transport via ABC system (n-C14:1, periplasm)
   ATP [cytosol] + H2O [cytosol] + Phosphatidylglycerol (ditetradec-7-enoyl, n-C14:1) [cytosol] => ADP [cytosol] + H+ [cytosol] + Phosphate [cytosol] + Phosphatidylglycerol (ditetradec-7-enoyl, n-C14:1) [periplasm]
   Genes: uvrA or BARVI_RS05755

67. Phosphatidylglycerol transport via ABC system (n-C16:0, periplasm)
   ATP [cytosol] + H2O [cytosol] + Phosphatidylglycerol (dihexadecanoyl, n-C16:0) [cytosol] => ADP [cytosol] + H+ [cytosol] + Phosphate [cytosol] + Phosphatidylglycerol (dihexadecanoyl, n-C16:0) [periplasm]
   Genes: uvrA or BARVI_RS05755

68. Phosphatidylglycerol transport via ABC system (n-C16:1, periplasm)
   ATP [cytosol] + H2O [cytosol] + Phosphatidylglycerol (dihexadec-9-enoyl, n-C16:1) [cytosol] => ADP [cytosol] + H+ [cytosol] + Phosphate [cytosol] + Phosphatidylglycerol (dihexadec-9-enoyl, n-C16:1) [periplasm]
   Genes: uvrA or BARVI_RS05755

69. Phosphatidylglycerol transport via ABC system (n-C18:0, periplasm)
   ATP [cytosol] + H2O [cytosol] + Phosphatidylglycerol (dioctadecanoyl, n-C18:0) [cytosol] => ADP [cytosol] + H+ [cytosol] + Phosphate [cytosol] + Phosphatidylglycerol (dioctadecanoyl, n-C18:0) [periplasm]
   Genes: uvrA or BARVI_RS05755

70. Phosphatidylglycerol transport via ABC system (n-C18:1, periplasm)
   ATP [cytosol] + H2O [cytosol] + Phosphatidylglycerol (dioctadec-11-enoyl, n-C18:1) [cytosol] => ADP [cytosol] + H+ [cytosol] + Phosphate [cytosol] + Phosphatidylglycerol (dioctadec-11-enoyl, n-C18:1) [periplasm]
   Genes: uvrA or BARVI_RS05755

71. Phosphatidylglycerophosphate transport via ABC system (n-C12:0, periplasm)
   ATP [cytosol] + H2O [cytosol] + Phosphatidylglycerophosphate (didodecanoyl, n-C12:0) [cytosol] => ADP [cytosol] + H+ [cytosol] + Phosphate [cytosol] + Phosphatidylglycerophosphate (didodecanoyl, n-C12:0) [periplasm]
   Genes: uvrA or BARVI_RS03935 or BARVI_RS05755

72. Phosphatidylglycerophosphate transport via ABC system (n-C14:0, periplasm)
   ATP [cytosol] + H2O [cytosol] + Phosphatidylglycerophosphate (ditetradecanoyl, n-C14:0) [cytosol] => ADP [cytosol] + H+ [cytosol] + Phosphate [cytosol] + Phosphatidylglycerophosphate (ditetradecanoyl, n-C14:0) [periplasm]
   Genes: uvrA or BARVI_RS05755

73. Phosphatidylglycerophosphate transport via ABC system (n-C14:1, periplasm)
   ATP [cytosol] + H2O [cytosol] + Phosphatidylglycerophosphate (ditetradec-7-enoyl, n-C14:1) [cytosol] => ADP [cytosol] + H+ [cytosol] + Phosphate [cytosol] + Phosphatidylglycerophosphate (ditetradec-7-enoyl, n-C14:1) [periplasm]
   Genes: uvrA or BARVI_RS05755

74. Phosphatidylglycerophosphate transport via ABC system (n-C16:0, periplasm)
   ATP [cytosol] + H2O [cytosol] + Phosphatidylglycerophosphate (dihexadecanoyl, n-C16:0) [cytosol] => ADP [cytosol] + H+ [cytosol] + Phosphate [cytosol] + Phosphatidylglycerophosphate (dihexadecanoyl, n-C16:0) [periplasm]
   Genes: uvrA or BARVI_RS03935 or BARVI_RS05755

75. Phosphatidylglycerophosphate transport via ABC system (n-C16:1, periplasm)
   ATP [cytosol] + H2O [cytosol] + Phosphatidylglycerophosphate (dihexadec-9-enoyl, n-C16:1) [cytosol] => ADP [cytosol] + H+ [cytosol] + Phosphate [cytosol] + Phosphatidylglycerophosphate (dihexadec-9-enoyl, n-C16:1) [periplasm]
   Genes: uvrA or BARVI_RS03935 or BARVI_RS05755

76. Phosphatidylglycerophosphate transport via ABC system (n-C18:0, periplasm)
   ATP [cytosol] + H2O [cytosol] + Phosphatidylglycerophosphate (dioctadecanoyl, n-C18:0) [cytosol] => ADP [cytosol] + H+ [cytosol] + Phosphate [cytosol] + Phosphatidylglycerophosphate (dioctadecanoyl, n-C18:0) [periplasm]
   Genes: uvrA or BARVI_RS03935 or BARVI_RS05755

77. Phosphatidylglycerophosphate transport via ABC system (n-C18:1, periplasm)
   ATP [cytosol] + H2O [cytosol] + Phosphatidylglycerophosphate (dioctadec-11-enoyl, n-C18:1) [cytosol] => ADP [cytosol] + H+ [cytosol] + Phosphate [cytosol] + Phosphatidylglycerophosphate (dioctadec-11-enoyl, n-C18:1) [periplasm]
   Genes: uvrA or BARVI_RS03935 or BARVI_RS05755

78. Inorganic diphosphatase (one proton translocation) (periplasm), EC 3.6.1.1
   H2O [cytosol] + Diphosphate [cytosol] => 2 Phosphate [cytosol] + H+ [periplasm]
   Genes: BARVI_RS04545

79. H+/Propionate symporter (periplasm)
   H+ [periplasm] + Propionate (n-C3:0) [periplasm] => H+ [cytosol] + Propionate (n-C3:0) [cytosol]

80. L-Prolinylglycine (Pro-Gly) transport via ABC system (periplasm)
   ATP [cytosol] + H2O [cytosol] + L-Prolinylglycine [periplasm] => ADP [cytosol] + H+ [cytosol] + Phosphate [cytosol] + L-Prolinylglycine [cytosol]

81. Pyruvate reversible transport via proton symport (periplasm)
   H+ [periplasm] + Pyruvate [periplasm] <=> H+ [cytosol] + Pyruvate [cytosol]

82. D Tartrate facilitated transport periplasm
   D-tartrate [periplasm] <=> D-tartrate [cytosol]

83. Thymidine transport in via proton symport (periplasm)
   H+ [periplasm] + Thymidine [periplasm] <=> H+ [cytosol] + Thymidine [cytosol]
   Genes: BARVI_RS09415

84. Uridine transport in via proton symport (periplasm)
   H+ [periplasm] + Uridine [periplasm] <=> H+ [cytosol] + Uridine [cytosol]
   Genes: BARVI_RS09415

85. L-valine reversible transport via proton symport (periplasm)
   H+ [periplasm] + L-Valine [periplasm] <=> H+ [cytosol] + L-Valine [cytosol]

86. Xanthosine transport via proton symport (periplasm)
   H+ [periplasm] + Xanthosine [periplasm] <=> H+ [cytosol] + Xanthosine [cytosol]
   Genes: BARVI_RS09415

87. L-arabinose transport via proton symport (periplasm)
   L-Arabinose [periplasm] + H+ [periplasm] <=> L-Arabinose [cytosol] + H+ [cytosol]

88. L-arabinose transport via proton antiport (periplasm)
   L-Arabinose [cytosol] + H+ [periplasm] => H+ [cytosol] + L-Arabinose [periplasm]
   Genes: araJ

89. Chromate transport via ABC system (periplasm)
   ATP [cytosol] + H2O [cytosol] + Chromate [periplasm] => ADP [cytosol] + H+ [cytosol] + Phosphate [cytosol] + Chromate [cytosol]

90. Chromate transport out via proton antiport (cytoplasm to periplasm)
   H+ [periplasm] + Chromate [cytosol] => H+ [cytosol] + Chromate [periplasm]
   Genes: BARVI_RS00565 and BARVI_RS00570

91. Indole transport via proton symport, irreversible (periplasm)
   H+ [cytosol] + Indole [cytosol] => H+ [periplasm] + Indole [periplasm]
   Genes: WP_025277356.1 or BARVI_RS12635 or (BARVI_RS00615 and WP_025277356.1) or (BARVI_RS00615 and WP_025277356.1 and BARVI_RS12660) or (WP_025277356.1 and BARVI_RS03075 and BARVI_RS12660)

92. Indole transport via proton symport, reversible (periplasm)
   H+ [periplasm] + Indole [periplasm] <=> H+ [cytosol] + Indole [cytosol]

93. Melibiose transport in via symport (periplasm)
   H+ [periplasm] + Melibiose [periplasm] => H+ [cytosol] + Melibiose [cytosol]

94. Melibiose transport in via antiport (periplasm)
   Melibiose [cytosol] + H+ [periplasm] => H+ [cytosol] + Melibiose [periplasm]
   Genes: araJ

Genes: BARVI_RS09415, araJ, BARVI_RS05990, BARVI_RS00565, BARVI_RS00570, ychF, fucP, BARVI_RS02015, BARVI_RS07170, gadC, BARVI_RS09025, BARVI_RS04010, WP_025277356.1, BARVI_RS12635, BARVI_RS00615, BARVI_RS12660, BARVI_RS03075, uvrA, BARVI_RS05755, BARVI_RS03935, BARVI_RS04545

Subsystem: Transport, Inner Membrane